A KEGG organism pathway
Organism: Bifidobacterium animalis subsp. lactis Bi-07 (Prokaryotes > Bacteria > Actinomycetota > Bifidobacterium)
The steps and any description are KEGG's general ones. This genome's genes are matched to them by orthology.

## Reactions
  Hexadecanoic acid <=> Palmitoyl-CoA. ATP + Hexadecanoic acid + CoA <=> AMP + Palmitoyl-CoA + Diphosphate (R01280, EC 6.2.1.3). Catalysed by long-chain-fatty-acid---CoA ligase: W91_1439, W91_0705, W91_0795, W91_0926.
  Primary alcohol <=> Aldehyde. Primary alcohol + NAD+ <=> Aldehyde + NADH + H+ (R00623, EC 1.1.1.1). Catalysed by acetaldehyde dehydrogenase / alcohol dehydrogenase: W91_0394.

This pathway is Fatty acid degradation - Bifidobacterium animalis subsp. lactis Bi-07.
KEGG pathway bls00071
Class: Metabolism > Lipid metabolism

## Modules complete in this genome
  beta-Oxidation, acyl-CoA synthesis (M00086)
